One subsystem of model_rhoda_gf2 (baliga-lab/3H11_R12_SynCom), a genome-scale metabolic model of an organism or community that the file does not name: 14 reactions and 9 genes.
The model file names no subsystems; reactions are grouped by the subsystem or pathway that their identifiers have in BiGG, VMH, KEGG or MetaCyc, so a group may be only a fragment of its pathway.

- ATP + PAN → ADP + H+ + 4-phosphopantothenate in the cytosol. ATP:pantothenate 4'-phosphotransferase (EC 2.7.1.33), encoded by FW510-R12_contig_1_3418.
- CTP + L-Cysteine + 4-phosphopantothenate → PPi + CMP + 2 H+ + (R)-4'-Phosphopantothenoyl-L-cysteine in the cytosol. (R)-4'-Phosphopantothenate:L-cysteine ligase (EC 6.3.2.5), encoded by FW510-R12_contig_1_3522.
- H+ + (R)-4'-Phosphopantothenoyl-L-cysteine → CO2 + Phosphopantetheine in the cytosol. N-[(R)-4'-Phosphopantothenoyl]-L-cysteine carboxy-lyase (EC 4.1.1.36), encoded by FW510-R12_contig_1_3522.
- ATP + Phosphopantetheine → PPi + Dephospho-CoA in the cytosol. ATP:pantetheine-4'-phosphate adenylyltransferase (EC 2.7.7.3), encoded by FW510-R12_contig_1_2994.
- ATP + Dephospho-CoA → ADP + CoA + H+ in the cytosol. ATP:dephospho-CoA 3'-phosphotransferase (EC 2.7.1.24), encoded by FW510-R12_contig_1_1181.
- ATP + L-Cysteine + 4-phosphopantothenate → PPi + AMP + 2 H+ + (R)-4'-Phosphopantothenoyl-L-cysteine in the cytosol. (R)-4'-Phosphopantothenate:L-cysteine ligase (EC 6.3.2.5, 6.3.2.51), encoded by FW510-R12_contig_1_3522.
- ATP + N-Pantothenoylcysteine → ADP + H+ + (R)-4'-Phosphopantothenoyl-L-cysteine in the cytosol. ATP:pantothenate 4'-phosphotransferase (EC 2.7.1.33), encoded by FW510-R12_contig_1_3418.
- NADP + Pantoate ⇌ NADPH + H+ + 2-Dehydropantoate in the cytosol. (R)-Pantoate:NADP+ 2-oxidoreductase (EC 1.1.1.169), encoded by FW510-R12_contig_1_1367.
- H2O + 3-Methyl-2-oxobutanoate + 5-10-Methylenetetrahydrofolate ⇌ Tetrahydrofolate + 2-Dehydropantoate in the cytosol. 5,10-Methylenetetrahydrofolate:3-methyl-2-oxobutanoate hydroxymethyltransferase (EC 2.1.2.11), encoded by FW510-R12_contig_1_2652.
- ATP + Pantetheine → ADP + H+ + Phosphopantetheine in the cytosol. ATP:pantothenate 4'-phosphotransferase (EC 2.7.1.33, 2.7.1.34), encoded by FW510-R12_contig_1_3418.
- NADPH + H+ + ALCTT ⇌ NADP + 2,3-Dihydroxy-isovalerate in the cytosol. 2,3-Dihydroxy-3-methylbutanoate:NADP+ oxidoreductase (isomerizing) (EC 1.1.1.86), encoded by FW510-R12_contig_1_621.
- 2,3-Dihydroxy-isovalerate → H2O + 3-Methyl-2-oxobutanoate in the cytosol. 2,3-Dihydroxy-3-methylbutanoate hydro-lyase (EC 4.2.1.9), encoded by FW510-R12_contig_1_622.
- H2O + ACP → 2 H+ + Phosphopantetheine + apo-ACP in the cytosol. [Acyl-carrier-protein] 4'-pantetheine-phosphohydrolase (EC 3.1.4.14), encoded by FW510-R12_contig_1_513.
- CoA + apo-ACP → Adenosine 3-5-bisphosphate + ACP in the cytosol. CoA:apo-[acyl-carrier-protein] pantetheinephosphotransferase (EC 2.7.8.-, 2.7.8.7), no gene assigned.

Genes: FW510-R12_contig_1_3522, FW510-R12_contig_1_622, FW510-R12_contig_1_1181, FW510-R12_contig_1_2994, FW510-R12_contig_1_513, FW510-R12_contig_1_3418, FW510-R12_contig_1_1367, FW510-R12_contig_1_2652, FW510-R12_contig_1_621

Subsystem: Pantothenate and CoA biosynthesis